AGORA2 Staphylococcus aureus M0944: Drug metabolism
Organism: Staphylococcus aureus M0944
4 reactions and 3 genes.

- 5-Aminosalicylic Acid (Mesalamine) [extracellular space] + Acetyl-CoA [cytosol] => N-Acetyl-5-Aminosalicylic Acid [extracellular space] + CoA [cytosol]. 5-aminosalicylic acid acetylation, encoded by 1158703.3.2588_49.peg.
- O2 [extracellular space] + R788 (Fostamatinib) [extracellular space] => CO2 [extracellular space] + H+ [cytosol] + phosphate [cytosol] + R406 [extracellular space]. Glycerone Phosphate Phosphohydrolase (Fostamatinib), encoded by 1158703.3.2517.peg.
- Gemcitabine + H2O + H+ => 2,2-Difluorodeoxyuridine + Ammonium in the cytosol. Cytidine Deaminase (Gemcitabine), encoded by 1158703.3.1419.peg.
- Acetyl-CoA [cytosol] + Isoniazid [extracellular space] <=> N-Acetylisoniazid [extracellular space] + CoA [cytosol]. 5-aminosalicylic acid acetylation, encoded by 1158703.3.2588_49.peg.

Genes: 1158703.3.2588_49.peg, 1158703.3.2517.peg, 1158703.3.1419.peg